# Cardiolipin Biosynthesis CL(i-12:0/i-13:0/i-19:0/a-15:0)[rac] (SMP0495905)

Organism: Mus musculus
Category: Metabolite Pathway / Metabolic

## Summary
Cardiolipin (CL) is an important component of the inner mitochondrial membrane where it constitutes about 20% of the total lipid composition. It is essential for the optimal function of numerous enzymes that are involved in mitochondrial energy metabolism (Wikipedia). Cardiolipin biosynthesis occurs mainly in the mitochondria, but there also exists an alternative synthesis route for CDP-diacylglycerol that takes place in the endoplasmic reticulum. This second route may supplement this pathway. All membrane-localized enzymes are coloured dark green in the image. First, dihydroxyacetone phosphate (or glycerone phosphate) from glycolysis is used by the cytosolic enzyme glycerol-3-phosphate dehydrogenase [NAD(+)] to synthesize sn-glycerol 3-phosphate. Second, the mitochondrial outer membrane enzyme glycerol-3-phosphate acyltransferase esterifies an acyl-group to the sn-1 position of sn-glycerol 3-phosphate to form 1-acyl-sn-glycerol 3-phosphate (lysophosphatidic acid or LPA). Third, the enzyme 1-acyl-sn-glycerol-3-phosphate acyltransferase converts LPA into phosphatidic acid (PA or 1,2-diacyl-sn-glycerol 3-phosphate) by esterifying an acyl-group to the sn-2 position of the glycerol backbone. PA is then transferred to the inner mitochondrial membrane to continue cardiolipin synthesis. Fourth, magnesium-dependent phosphatidate cytidylyltransferase catalyzes the conversion of PA into CDP-diacylglycerol. Fifth, CDP-diacylglycerol--glycerol-3-phosphate 3-phosphatidyltransferase synthesizes phosphatidylglycerophosphate (PGP). Sixth, phosphatidylglycerophosphatase and protein-tyrosine phosphatase dephosphorylates PGP to form phosphatidylglycerol (PG). Last, cardiolipin synthase catalyzes the synthesis of cardiolipin by transferring a phosphatidyl group from a second CDP-diacylglycerol to PG. It requires a divalent metal cation cofactor.

## Reactions among these elements
1. Dihydroxyacetone phosphate + NADH => Glycerol 3-phosphate + NAD; catalysed by Glycerol-3-phosphate dehydrogenase [NAD(+)], cytoplasmic (Gpd1)
2. Isododecanoyl-CoA + Glycerol 3-phosphate => Coenzyme A + LysoPA(i-12:0/0:0); catalysed by Glycerol-3-phosphate acyltransferase
3. LysoPA(i-12:0/0:0) + Isotridecanoyl-CoA => PA(i-12:0/i-13:0) + Coenzyme A; catalysed by 1-Acyl-sn-glycerol-3-phosphate acyltransferase epsilon
4. Cytidine triphosphate + PA(i-12:0/i-13:0) => Pyrophosphate + CDP-DG(i-12:0/i-13:0); catalysed by Phosphatidate cytidylyltransferase 2
5. CDP-DG(i-12:0/i-13:0) + Glycerol 3-phosphate => PGP(i-12:0/i-13:0) + Cytidine monophosphate; catalysed by CDP-diacylglycerol--glycerol-3-phosphate 3-phosphatidyltransferase, mitochondrial

## Proteins
Glycerol-3-phosphate dehydrogenase [NAD(+)], cytoplasmic (Gpd1, P13707); Glycerol-3-phosphate dehydrogenase [NAD(+)], cytoplasmic (Gpd1, Q5DTS5); 1-Acyl-sn-glycerol-3-phosphate acyltransferase epsilon (Agpat5, Q9D1E8); 1-acyl-sn-glycerol-3-phosphate acyltransferase epsilon (Agpat5, Q8CGN6); Phosphatidate cytidylyltransferase 2 (Cds2, Q99L43); Phosphatidate cytidylyltransferase 2 (Cds2, Q6NSU1); CDP-diacylglycerol--glycerol-3-phosphate 3-phosphatidyltransferase, mitochondrial (Pgs1, Q8BHF7); CDP-diacylglycerol--glycerol-3-phosphate 3-phosphatidyltransferase, mitochondrial (Pgs1, Q8R4R7); Phosphatidylglycerophosphatase and protein-tyrosine phosphatase 1 (Ptpmt1, Q66GT5); Phosphatidylglycerophosphatase and protein-tyrosine phosphatase 1 (Ptpmt1, Q9D622); Glycerol-3-phosphate acyltransferase; Cardiolipin synthase

## Genes in the diagram
Gpam, Crls1

## Metabolites
CDP-DG(i-12:0/i-13:0); CDP-DG(i-19:0/a-15:0); Coenzyme A; Cytidine monophosphate; Cytidine triphosphate; Dihydroxyacetone phosphate; Glycerol 3-phosphate; Hydrogen Ion; Isododecanoyl-CoA; Isotridecanoyl-CoA; LysoPA(i-12:0/0:0); NAD; NADH; PA(i-12:0/i-13:0); PG(16:0/16:0); PGP(i-12:0/i-13:0); Phosphate; Pyrophosphate; Water

## References
PMID 3027100, PMID 3755721, PMID 3015943, PMID 1721057, PMID 16682971, PMID 16141072